Zobellia_galactanivorans_SEED_model (sandialabs/RetSynth): Transport
Organism: Zobellia galactanivorans
99 reactions and 61 genes.
The model file names no subsystems; reactions are grouped by the subsystem or pathway that their identifiers have in BiGG, VMH, KEGG or MetaCyc, so a group may be only a fragment of its pathway.

1. Dipeptide transport via ABC system (met-ala), EC 3.A.1.5.-
   ATP [cytosol_0] + H2O [cytosol_0] + met-L-ala-L [extracellular_0] → H+ [cytosol_0] + Phosphate [cytosol_0] + ADP [cytosol_0] + met-L-ala-L [cytosol_0]
   Genes: kb|g.27051.CDS.1537

2. Dipeptide transport via ABC system (ala-leu), EC 3.6.3.23, 3.A.1.5.-
   ATP [cytosol_0] + H2O [cytosol_0] + Ala-Leu [extracellular_0] → H+ [cytosol_0] + Phosphate [cytosol_0] + ADP [cytosol_0] + Ala-Leu [cytosol_0]
   Genes: kb|g.27051.CDS.1537

3. Deoxyribose transport via ABC system, EC 3.6.3.17
   ATP [cytosol_0] + H2O [cytosol_0] + Thyminose [extracellular_0] → H+ [cytosol_0] + Phosphate [cytosol_0] + Thyminose [cytosol_0] + ADP [cytosol_0]
   Genes: unknown gene and kb|g.27051.CDS.4161 and kb|g.27051.CDS.4589 and unknown gene

4. Gly-Cys ABC transporters, EC 3.A.1.5.-
   ATP [cytosol_0] + Gly-Cys [extracellular_0] + H2O [cytosol_0] → Gly-Cys [cytosol_0] + Phosphate [cytosol_0] + ADP [cytosol_0]
   Genes: kb|g.27051.CDS.1537

5. GLUt4i
   Na+ [extracellular_0] + L-Glutamate [extracellular_0] ⇌ Na+ [cytosol_0] + L-Glutamate [cytosol_0]
   Genes: kb|g.27051.CDS.4181

6. L-rhamnose transport via proton symport
   H+ [extracellular_0] + L-Rhamnose [extracellular_0] ⇌ H+ [cytosol_0] + L-Rhamnose [cytosol_0]
   Genes: kb|g.27051.CDS.4041 or kb|g.27051.CDS.3443

7. Vitamin ABC transport
   ATP [cytosol_0] + H2O [cytosol_0] + Vitamin B12 [extracellular_0] → H+ [cytosol_0] + Phosphate [cytosol_0] + Vitamin B12 [cytosol_0] + ADP [cytosol_0]
   Genes: unknown gene and kb|g.27051.CDS.384 and kb|g.27051.CDS.860

8. INSt2r
   Inosine [extracellular_0] + H+ [extracellular_0] ⇌ Inosine [cytosol_0] + H+ [cytosol_0]
   Genes: kb|g.27051.CDS.1

9. ZN2t4
   H+ [extracellular_0] + K+ [extracellular_0] + Zn2+ [cytosol_0] ⇌ H+ [cytosol_0] + K+ [cytosol_0] + Zn2+ [extracellular_0]
   Genes: kb|g.27051.CDS.1005

10. betaine (glycine betaine) transport in/out via proton symport, EC 2.A.1.6.-
   H+ [extracellular_0] + BET [extracellular_0] ⇌ H+ [cytosol_0] + BET [cytosol_0]
   Genes: kb|g.27051.CDS.2561

11. Gly-Try ABC transporters, EC 3.A.1.5.-
   ATP [cytosol_0] + H2O [cytosol_0] + Gly-Tyr [extracellular_0] → Phosphate [cytosol_0] + ADP [cytosol_0] + Gly-Tyr [cytosol_0]
   Genes: kb|g.27051.CDS.1537

12. fumarate transport in/out via proton symport, EC 2.A.56.-.-
   H+ [extracellular_0] + Fumarate [extracellular_0] ⇌ H+ [cytosol_0] + Fumarate [cytosol_0]
   Genes: kb|g.27051.CDS.1673 or kb|g.27051.CDS.1133

13. L-arabinose transport via proton symport
   H+ [extracellular_0] + L-Arabinose [extracellular_0] ⇌ H+ [cytosol_0] + L-Arabinose [cytosol_0]
   Genes: kb|g.27051.CDS.270

14. potassium transport out via proton antiport, EC 2.A.37.-.-
   H+ [extracellular_0] + K+ [cytosol_0] ⇌ H+ [cytosol_0] + K+ [extracellular_0]
   Genes: kb|g.27051.CDS.459 or kb|g.27051.CDS.251

15. Dipeptide transport via ABC system (cgly), EC 3.6.3.23, 3.A.1.5.-
   ATP [cytosol_0] + H2O [cytosol_0] + Cys-Gly [extracellular_0] → H+ [cytosol_0] + Phosphate [cytosol_0] + ADP [cytosol_0] + Cys-Gly [cytosol_0]
   Genes: kb|g.27051.CDS.1537

16. Hydrogenase (Demethylmenaquinone-8: 2 protons), EC 1.18.99.1
   2 H+ [cytosol_0] + 2-Demethylmenaquinone 8 [cytosol_0] + H2 [cytosol_0] → 2 H+ [extracellular_0] + 2-Demethylmenaquinol 8 [cytosol_0]
   Genes: kb|g.27051.CDS.2280 and kb|g.27051.CDS.2174

17. Dipeptide transport via ABC system (ala-glu), EC 3.A.1.5.-
   ATP [cytosol_0] + H2O [cytosol_0] + ala-L-glu-L [extracellular_0] → H+ [cytosol_0] + Phosphate [cytosol_0] + ADP [cytosol_0] + ala-L-glu-L [cytosol_0]
   Genes: kb|g.27051.CDS.1537

18. Dipeptide transport via ABC system (gly-asp), EC 3.6.3.23
   gly-asp-L [extracellular_0] + ATP [cytosol_0] + H2O [cytosol_0] → H+ [cytosol_0] + gly-asp-L [cytosol_0] + Phosphate [cytosol_0] + ADP [cytosol_0]
   Genes: kb|g.27051.CDS.1537

19. deoxyinosine transport in via proton symport
   H+ [extracellular_0] + Deoxyinosine [extracellular_0] ⇌ H+ [cytosol_0] + Deoxyinosine [cytosol_0]
   Genes: kb|g.27051.CDS.1

20. cytochrome oxidase bo3 (ubiquinol-8: 2.5 protons)
   2.5 H+ [cytosol_0] + Ubiquinol-8 [cytosol_0] + 0.5 O2 [cytosol_0] → 2.5 H+ [extracellular_0] + H2O [cytosol_0] + Ubiquinone-8 [cytosol_0]
   Genes: (kb|g.27051.CDS.3705 and kb|g.27051.CDS.3844) or unknown genes and kb|g.27051.CDS.1341 and unknown genes

21. cytochrome-c oxidase (H+/e- = 2), EC 1.9.3.1
   6 H+ [cytosol_0] + 2 Cytochrome c2+ [cytosol_0] + 0.5 O2 [cytosol_0] ⇌ 4 H+ [extracellular_0] + H2O [cytosol_0] + 2 Cytochrome c3+ [cytosol_0]
   Genes: unknown genes and kb|g.27051.CDS.2761 and kb|g.27051.CDS.2148

22. DADNt2
   Deoxyadenosine [extracellular_0] + H+ [extracellular_0] ⇌ Deoxyadenosine [cytosol_0] + H+ [cytosol_0]
   Genes: unknown gene and kb|g.27051.CDS.1

23. D-galactonate transport via proton symport, reversible
   D-Galactonate [extracellular_0] + H+ [extracellular_0] ⇌ D-Galactonate [cytosol_0] + H+ [cytosol_0]
   Genes: kb|g.27051.CDS.4523

24. Dipeptide transport via ABC system (ala-his), EC 3.6.3.23, 3.A.1.5.-
   ATP [cytosol_0] + H2O [cytosol_0] + Ala-His [extracellular_0] → H+ [cytosol_0] + Phosphate [cytosol_0] + Ala-His [cytosol_0] + ADP [cytosol_0]
   Genes: kb|g.27051.CDS.1537

25. NMN permease
   Nicotinamide ribonucleotide [extracellular_0] ⇌ Nicotinamide ribonucleotide [cytosol_0]
   Genes: kb|g.27051.CDS.3119 or kb|g.27051.CDS.1771

26. Gly-Leu ABC transporters, EC 3.A.1.5.-
   ATP [cytosol_0] + Gly-Leu [extracellular_0] + H2O [cytosol_0] → Gly-Leu [cytosol_0] + Phosphate [cytosol_0] + ADP [cytosol_0]
   Genes: kb|g.27051.CDS.1537

27. Dipeptide transport via ABC system (ala-asp), EC 3.6.3.23, 3.A.1.5.-
   ATP [cytosol_0] + H2O [cytosol_0] + ala-L-asp-L [extracellular_0] → H+ [cytosol_0] + Phosphate [cytosol_0] + ADP [cytosol_0] + ala-L-asp-L [cytosol_0]
   Genes: kb|g.27051.CDS.1537

28. Glucose dehydrogenase (ubiquinone-8 as acceptor)
   D-Glucose [extracellular_0] + H2O [extracellular_0] + Ubiquinone-8 [cytosol_0] → H+ [extracellular_0] + Ubiquinol-8 [cytosol_0] + GLCN [extracellular_0]
   Genes: kb|g.27051.CDS.1846

29. D-gluconate transport via proton symport
   H+ [extracellular_0] + GLCN [extracellular_0] ⇌ H+ [cytosol_0] + GLCN [cytosol_0]
   Genes: kb|g.27051.CDS.1226

30. PIt6, EC 2.A.20.-.-
   H+ [cytosol_0] + Phosphate [cytosol_0] → H+ [extracellular_0] + Phosphate [extracellular_0]
   Genes: kb|g.27051.CDS.1568

31. D-xylose transport in via proton symport
   Xylose [extracellular_0] + H+ [extracellular_0] ⇌ Xylose [cytosol_0] + H+ [cytosol_0]
   Genes: (unknown gene and (kb|g.27051.CDS.3065 or kb|g.27051.CDS.2137 or kb|g.27051.CDS.3548)) or kb|g.27051.CDS.270

32. Dipeptide transport via ABC system (ala-gln), EC 3.6.3.23, 3.A.1.5.-
   ATP [cytosol_0] + H2O [cytosol_0] + Ala-Gln [extracellular_0] → H+ [cytosol_0] + Phosphate [cytosol_0] + ADP [cytosol_0] + Ala-Gln [cytosol_0]
   Genes: kb|g.27051.CDS.1537

33. L-valine transport in via proton symport
   H+ [extracellular_0] + L-Valine [extracellular_0] ⇌ H+ [cytosol_0] + L-Valine [cytosol_0]
   Genes: kb|g.27051.CDS.1363

34. Ammonia transport via diffusion
   NH3 [extracellular_0] ⇌ NH3 [cytosol_0]
   Genes: kb|g.27051.CDS.2654

35. arsenobetaine transport in via proton symport
   ARSENOBETAINE [extracellular_0] + H+ [extracellular_0] ⇌ ARSENOBETAINE [cytosol_0] + H+ [cytosol_0]
   Genes: kb|g.27051.CDS.2561

36. D-galactose transport in via proton symport
   H+ [extracellular_0] + Galactose [extracellular_0] ⇌ H+ [cytosol_0] + Galactose [cytosol_0]
   Genes: kb|g.27051.CDS.270

37. succinate transporter in/out via proton symport, EC 2.A.56.-.-
   H+ [extracellular_0] + Succinate [extracellular_0] ⇌ H+ [cytosol_0] + Succinate [cytosol_0]
   Genes: kb|g.27051.CDS.1673 or kb|g.27051.CDS.1133

38. iron (II) transport via ABC system
   ATP [cytosol_0] + H2O [cytosol_0] + Fe2+ [extracellular_0] → H+ [cytosol_0] + Phosphate [cytosol_0] + Fe2+ [cytosol_0] + ADP [cytosol_0]
   Genes: kb|g.27051.CDS.1126

39. Cytidine ion-coupled transport
   Cytidine [extracellular_0] + H+ [extracellular_0] ⇌ Cytidine [cytosol_0] + H+ [cytosol_0]
   Genes: kb|g.27051.CDS.1

40. deoxyguanosine transport in via proton symport
   H+ [extracellular_0] + Deoxyguanosine [extracellular_0] ⇌ H+ [cytosol_0] + Deoxyguanosine [cytosol_0]
   Genes: kb|g.27051.CDS.1

41. chlorideion transport out via diffusion
   Cl- [extracellular_0] ⇌ Cl- [cytosol_0]
   Genes: kb|g.27051.CDS.3140

42. Dipeptide transport via ABC system (gly-glu)
   ATP [cytosol_0] + H2O [cytosol_0] + gly-glu-L [extracellular_0] → H+ [cytosol_0] + Phosphate [cytosol_0] + gly-glu-L [cytosol_0] + ADP [cytosol_0]
   Genes: kb|g.27051.CDS.1537

43. manganese transport in via proton symport, EC 2.A.55.-.-
   H+ [extracellular_0] + Mn2+ [extracellular_0] → H+ [cytosol_0] + Mn2+ [cytosol_0]
   Genes: kb|g.27051.CDS.2899

44. glucuronate transport in via proton symport, EC 2.A.1.14.-
   H+ [extracellular_0] + Glucuronate [extracellular_0] ⇌ H+ [cytosol_0] + Glucuronate [cytosol_0]
   Genes: kb|g.27051.CDS.140

45. Uridine ion-coupled transport
   Uridine [extracellular_0] + H+ [extracellular_0] ⇌ Uridine [cytosol_0] + H+ [cytosol_0]
   Genes: kb|g.27051.CDS.1

46. phosphate ABC transporter permease protein
   H+ [extracellular_0] + PPi [extracellular_0] ⇌ H+ [cytosol_0] + PPi [cytosol_0]
   Genes: kb|g.27051.CDS.1568

47. Thymidine ion-coupled transport
   H+ [extracellular_0] + Thymidine [extracellular_0] ⇌ H+ [cytosol_0] + Thymidine [cytosol_0]
   Genes: kb|g.27051.CDS.1

48. Potassium uptake, EC 1.A.1.-.-
   K+ [extracellular_0] ⇌ K+ [cytosol_0]
   Genes: kb|g.27051.CDS.227 or kb|g.27051.CDS.2092 or kb|g.27051.CDS.1142 or kb|g.27051.CDS.1665 or kb|g.27051.CDS.2370 or kb|g.27051.CDS.2361

49. Dipeptide transport via ABC system (gly-gln), EC 3.6.3.23, 3.A.1.5.-
   ATP [cytosol_0] + H2O [cytosol_0] + Gly-Gln [extracellular_0] → H+ [cytosol_0] + Phosphate [cytosol_0] + ADP [cytosol_0] + Gly-Gln [cytosol_0]
   Genes: kb|g.27051.CDS.1537

50. Branched chain amino acid:H+ symporter (Isoleucine)
   H+ [extracellular_0] + L-Isoleucine [extracellular_0] ⇌ H+ [cytosol_0] + L-Isoleucine [cytosol_0]
   Genes: kb|g.27051.CDS.1363

51. Dipeptide transport via ABC system (gly-asn), EC 3.A.1.5.-
   gly-asn-L [extracellular_0] + ATP [cytosol_0] + H2O [cytosol_0] → H+ [cytosol_0] + gly-asn-L [cytosol_0] + Phosphate [cytosol_0] + ADP [cytosol_0]
   Genes: kb|g.27051.CDS.1537

52. cadmium transport out via ABC system, EC 3.6.3.3, 3.6.3.46, 3.A.3.-.-
   ATP [cytosol_0] + H2O [cytosol_0] + Cd2+ [cytosol_0] → H+ [cytosol_0] + Phosphate [cytosol_0] + Cd2+ [extracellular_0] + ADP [cytosol_0]
   Genes: kb|g.27051.CDS.3730 or kb|g.27051.CDS.149 or kb|g.27051.CDS.1989

53. cadminum transport out via antiport
   H+ [extracellular_0] + Cd2+ [cytosol_0] + K+ [extracellular_0] ⇌ H+ [cytosol_0] + Cd2+ [extracellular_0] + K+ [cytosol_0]
   Genes: kb|g.27051.CDS.1005

54. Mercury (Hg+2) ABC transporter
   ATP [cytosol_0] + H2O [cytosol_0] + Hg2+ [cytosol_0] → H+ [cytosol_0] + Phosphate [cytosol_0] + ADP [cytosol_0] + Hg2+ [extracellular_0]
   Genes: kb|g.27051.CDS.3730 or kb|g.27051.CDS.149 or kb|g.27051.CDS.1989

55. sulfate transport in via proton symport, EC 2.A.53.-.-
   H+ [extracellular_0] + Sulfate [extracellular_0] ⇌ H+ [cytosol_0] + Sulfate [cytosol_0]
   Genes: kb|g.27051.CDS.1944 or kb|g.27051.CDS.1285 or kb|g.27051.CDS.2464

56. galacturonate transport in via proton symport, EC 2.A.1.14.-
   D-Galacturonate [extracellular_0] + H+ [extracellular_0] ⇌ D-Galacturonate [cytosol_0] + H+ [cytosol_0]
   Genes: kb|g.27051.CDS.140

57. Dipeptide transport via ABC system (ala-gly), EC 3.6.3.23, 3.A.1.5.-
   ATP [cytosol_0] + H2O [cytosol_0] + L-alanylglycine [extracellular_0] → H+ [cytosol_0] + Phosphate [cytosol_0] + L-alanylglycine [cytosol_0] + ADP [cytosol_0]
   Genes: kb|g.27051.CDS.1537

58. deoxyuridine transport in via proton symport
   Deoxyuridine [extracellular_0] + H+ [extracellular_0] ⇌ Deoxyuridine [cytosol_0] + H+ [cytosol_0]
   Genes: kb|g.27051.CDS.1

59. Cob(1)alamin transport via ABC system, EC 3.6.3.33
   ATP [cytosol_0] + H2O [cytosol_0] + Cbl [extracellular_0] → H+ [cytosol_0] + Phosphate [cytosol_0] + Cbl [cytosol_0] + ADP [cytosol_0]
   Genes: unknown genes and kb|g.27051.CDS.384 and kb|g.27051.CDS.860

60. nitrate transport in via proton symport
   H+ [extracellular_0] + Nitrate [extracellular_0] ⇌ H+ [cytosol_0] + Nitrate [cytosol_0]
   Genes: kb|g.27051.CDS.1155

61. Nitrate reductase (Menaquinol-8)
   2 H+ [cytosol_0] + Nitrate [cytosol_0] + Menaquinol 8 [cytosol_0] ⇌ Nitrite [cytosol_0] + 2 H+ [extracellular_0] + H2O [cytosol_0] + Menaquinone 8 [cytosol_0]
   Genes: kb|g.27051.CDS.3058 or (kb|g.27051.CDS.1060 or kb|g.27051.CDS.1781) or kb|g.27051.CDS.1789

62. nitrite transport in via proton symport
   Nitrite [extracellular_0] + H+ [extracellular_0] ⇌ Nitrite [cytosol_0] + H+ [cytosol_0]
   Genes: kb|g.27051.CDS.1155

63. Hydrogenase (menaquinone8: 2 protons), EC 1.18.99.1
   2 H+ [cytosol_0] + H2 [cytosol_0] + Menaquinone 8 [cytosol_0] → 2 H+ [extracellular_0] + Menaquinol 8 [cytosol_0]
   Genes: kb|g.27051.CDS.2280 and kb|g.27051.CDS.2174

64. cytochrome oxidase bd (menaquinol-8: 2 protons)
   2 H+ [cytosol_0] + 0.5 O2 [cytosol_0] + Menaquinol 8 [cytosol_0] → 2 H+ [extracellular_0] + H2O [cytosol_0] + Menaquinone 8 [cytosol_0]
   Genes: kb|g.27051.CDS.3705 or kb|g.27051.CDS.1341 or kb|g.27051.CDS.3844

65. Nitrate reductase (Ubiquinol-8), EC 1.7.99.4
   2 H+ [cytosol_0] + Ubiquinol-8 [cytosol_0] + Nitrate [cytosol_0] → Nitrite [cytosol_0] + 2 H+ [extracellular_0] + H2O [cytosol_0] + Ubiquinone-8 [cytosol_0]
   Genes: kb|g.27051.CDS.3058 or kb|g.27051.CDS.1789

66. Proton sodium antiport
   H+ [cytosol_0] + Na+ [extracellular_0] ⇌ H+ [extracellular_0] + Na+ [cytosol_0]
   Genes: kb|g.27051.CDS.1300 or (kb|g.27051.CDS.4012 and unknown gene)

67. Dipeptide transport via ABC system (gly-met), EC 3.6.3.23, 3.A.1.5.-
   ATP [cytosol_0] + Gly-Met [extracellular_0] + H2O [cytosol_0] → H+ [cytosol_0] + Gly-Met [cytosol_0] + Phosphate [cytosol_0] + ADP [cytosol_0]
   Genes: kb|g.27051.CDS.1537

68. glycine reversible transport via sodium symport
   Na+ [extracellular_0] + Glycine [extracellular_0] ⇌ Na+ [cytosol_0] + Glycine [cytosol_0]
   Genes: kb|g.27051.CDS.310

69. Lead (Pb+2) ABC transporter
   ATP [cytosol_0] + H2O [cytosol_0] + Pb [cytosol_0] → H+ [cytosol_0] + Phosphate [cytosol_0] + ADP [cytosol_0] + Pb [extracellular_0]
   Genes: kb|g.27051.CDS.3730 or kb|g.27051.CDS.149 or kb|g.27051.CDS.1989

70. ADNt2r
   H+ [extracellular_0] + Adenosine [extracellular_0] ⇌ H+ [cytosol_0] + Adenosine [cytosol_0]
   Genes: kb|g.27051.CDS.1

71. cobalt transport in/out via permease (no H+)
   Co2+ [cytosol_0] ⇌ Co2+ [extracellular_0]
   Genes: kb|g.27051.CDS.4085

72. Gly-Phe ABC transporters, EC 3.A.1.5.-
   Gly-Phe [extracellular_0] + ATP [cytosol_0] + H2O [cytosol_0] → Gly-Phe [cytosol_0] + Phosphate [cytosol_0] + ADP [cytosol_0]
   Genes: kb|g.27051.CDS.1537

73. Urea transport via facilitate diffusion
   Urea [extracellular_0] ⇌ Urea [cytosol_0]
   Genes: unknown gene

74. Cobalamin uptake in via ABC transport, EC 3.6.3.33
   ATP [cytosol_0] + H2O [cytosol_0] + Vitamin B12r [extracellular_0] → H+ [cytosol_0] + Phosphate [cytosol_0] + Vitamin B12r [cytosol_0] + ADP [cytosol_0]
   Genes: unknown gene and kb|g.27051.CDS.384 and kb|g.27051.CDS.860

75. Dipeptide transport via ABC system (ala-thr), EC 3.A.1.5.-
   ATP [cytosol_0] + H2O [cytosol_0] + ala-L-Thr-L [extracellular_0] → H+ [cytosol_0] + Phosphate [cytosol_0] + ala-L-Thr-L [cytosol_0] + ADP [cytosol_0]
   Genes: kb|g.27051.CDS.1537

76. Dipeptide transport via ABC system (gly-pro-L), EC 3.A.1.5.-
   ATP [cytosol_0] + gly-pro-L [extracellular_0] + H2O [cytosol_0] → H+ [cytosol_0] + gly-pro-L [cytosol_0] + Phosphate [cytosol_0] + ADP [cytosol_0]
   Genes: kb|g.27051.CDS.1537

77. hydrogenase (ubiquinone-8: 2 protons), EC 1.18.99.1
   2 H+ [cytosol_0] + Ubiquinone-8 [cytosol_0] + H2 [cytosol_0] → 2 H+ [extracellular_0] + Ubiquinol-8 [cytosol_0]
   Genes: (kb|g.27051.CDS.2280 and kb|g.27051.CDS.2174) or (kb|g.27051.CDS.3705 and unknown genes

78. Branched chain amino acid:H+ symporter (Leucine)
   H+ [extracellular_0] + L-Leucine [extracellular_0] ⇌ H+ [cytosol_0] + L-Leucine [cytosol_0]
   Genes: kb|g.27051.CDS.1363

79. Deoxycytidine ion-coupled transport
   H+ [extracellular_0] + Deoxycytidine [extracellular_0] ⇌ H+ [cytosol_0] + Deoxycytidine [cytosol_0]
   Genes: kb|g.27051.CDS.1

80. Fe3+-ABC transport, EC 3.6.3.30, 7.2.2.e
   fe3 [extracellular_0] + ATP [cytosol_0] + H2O [cytosol_0] → fe3 [cytosol_0] + H+ [cytosol_0] + Phosphate [cytosol_0] + ADP [cytosol_0]
   Genes: unknown gene

81. H2Ot5
   H2O [cytosol_0] → H2O [extracellular_0]
   Genes: unknown gene

82. CO2 transport via diffusion
   CO2 [extracellular_0] ⇌ CO2 [cytosol_0]
   Genes: unknown gene

83. O2 transport via diffusion
   O2 [extracellular_0] ⇌ O2 [cytosol_0]
   Genes: unknown gene

84. Menaquinone transport
   Menaquinone 7 [extracellular_0] → Menaquinone 7 [cytosol_0]
   Genes: unknown gene

85. Tetradecanoate transport via proton symport
   H+ [extracellular_0] + Myristic acid [extracellular_0] → H+ [cytosol_0] + Myristic acid [cytosol_0]
   Genes: unknown gene

86. Octadecanoate transport via proton symport
   ocdca [extracellular_0] + H+ [extracellular_0] → ocdca [cytosol_0] + H+ [cytosol_0]
   Genes: unknown gene

87. Trimetaphosphate transport in via proton symport
   Thiamine phosphate [extracellular_0] + H+ [extracellular_0] → Thiamine phosphate [cytosol_0] + H+ [cytosol_0]
   Genes: unknown gene

88. citrate-Ca2+:H+ symporter
   Citrate [extracellular_0] + H+ [extracellular_0] + Ca2+ [extracellular_0] → Citrate [cytosol_0] + H+ [cytosol_0] + Ca2+ [cytosol_0]
   Genes: unknown gene

89. Heme-ABC transport
   Heme [extracellular_0] + ATP [cytosol_0] + H2O [cytosol_0] → Heme [cytosol_0] + H+ [cytosol_0] + Phosphate [cytosol_0] + ADP [cytosol_0]
   Genes: unknown gene

90. L-lysine reversible transport via proton symport
   H+ [extracellular_0] + L-Lysine [extracellular_0] → H+ [cytosol_0] + L-Lysine [cytosol_0]
   Genes: unknown gene

91. FOLt
   H+ [extracellular_0] + Folate [extracellular_0] → H+ [cytosol_0] + Folate [cytosol_0]
   Genes: unknown gene

92. Spermidine-ABC transport, EC 3.6.3.31
   ATP [cytosol_0] + H2O [cytosol_0] + Spermidine [extracellular_0] → H+ [cytosol_0] + Phosphate [cytosol_0] + Spermidine [cytosol_0] + ADP [cytosol_0]
   Genes: unknown gene

93. Fatty acid permease
   ddca [extracellular_0] → ddca [cytosol_0]
   Genes: unknown gene

94. magnesium transport in/out via permease (no H+), EC 1.A.35.-.-
   Mg [cytosol_0] ⇌ Mg [extracellular_0]
   Genes: kb|g.27051.CDS.4085 or kb|g.27051.CDS.2925

95. magnesium transport via ABC system, EC 3.6.3.2, 7.2.2.m
   ATP [cytosol_0] + H2O [cytosol_0] + Mg [extracellular_0] → H+ [cytosol_0] + Phosphate [cytosol_0] + ADP [cytosol_0] + Mg [cytosol_0]
   Genes: unknown gene

96. D-Ribose ABC transport, EC 3.6.3.17
   D-Ribose [extracellular_0] + ATP [cytosol_0] + H2O [cytosol_0] → H+ [cytosol_0] + D-Ribose [cytosol_0] + Phosphate [cytosol_0] + ADP [cytosol_0]
   Genes: unknown gene and kb|g.27051.CDS.4161 and kb|g.27051.CDS.4589 and unknown gene

97. D-ribose transport out via ABC system, EC 3.A.1.2.-
   D-Ribose [cytosol_0] + ATP [cytosol_0] + H2O [cytosol_0] → H+ [cytosol_0] + D-Ribose [extracellular_0] + Phosphate [cytosol_0] + ADP [cytosol_0]
   Genes: unknown gene and kb|g.27051.CDS.4161 and kb|g.27051.CDS.4589 and unknown gene

98. Copper transport via ABC system
   Cu2+ [extracellular_0] + ATP [cytosol_0] + H2O [cytosol_0] → Cu2+ [cytosol_0] + H+ [cytosol_0] + Phosphate [cytosol_0] + ADP [cytosol_0]
   Genes: kb|g.27051.CDS.3730 or kb|g.27051.CDS.2601 or kb|g.27051.CDS.149 or kb|g.27051.CDS.1989

99. Copper export via ATPase, EC 3.6.3.-, 3.6.3.4, 3.A.3.-.-
   Cu2+ [cytosol_0] + ATP [cytosol_0] + H2O [cytosol_0] → Cu2+ [extracellular_0] + H+ [cytosol_0] + Phosphate [cytosol_0] + ADP [cytosol_0]
   Genes: kb|g.27051.CDS.3730 or kb|g.27051.CDS.2601 or kb|g.27051.CDS.149 or kb|g.27051.CDS.1989

Genes: kb|g.27051.CDS.1537, kb|g.27051.CDS.4161, kb|g.27051.CDS.4589, kb|g.27051.CDS.4085, kb|g.27051.CDS.2925, kb|g.27051.CDS.4181, kb|g.27051.CDS.4041, kb|g.27051.CDS.3443, kb|g.27051.CDS.384, kb|g.27051.CDS.860, kb|g.27051.CDS.1, kb|g.27051.CDS.1005, kb|g.27051.CDS.3705, kb|g.27051.CDS.1341, kb|g.27051.CDS.3844, kb|g.27051.CDS.2561, kb|g.27051.CDS.1673, kb|g.27051.CDS.1133, kb|g.27051.CDS.3058, kb|g.27051.CDS.1060, kb|g.27051.CDS.1781, kb|g.27051.CDS.1789, kb|g.27051.CDS.270, kb|g.27051.CDS.459, kb|g.27051.CDS.251, kb|g.27051.CDS.2280, kb|g.27051.CDS.2174, kb|g.27051.CDS.2761, kb|g.27051.CDS.2148, kb|g.27051.CDS.4523, kb|g.27051.CDS.3119, kb|g.27051.CDS.1771, kb|g.27051.CDS.1846, kb|g.27051.CDS.1568, kb|g.27051.CDS.3065, kb|g.27051.CDS.2137, kb|g.27051.CDS.3548, kb|g.27051.CDS.1226, kb|g.27051.CDS.1363, kb|g.27051.CDS.2654, kb|g.27051.CDS.1126, kb|g.27051.CDS.3140, kb|g.27051.CDS.2899, kb|g.27051.CDS.140, kb|g.27051.CDS.227, kb|g.27051.CDS.2092, kb|g.27051.CDS.1142, kb|g.27051.CDS.1665, kb|g.27051.CDS.2370, kb|g.27051.CDS.2361, kb|g.27051.CDS.3730, kb|g.27051.CDS.149, kb|g.27051.CDS.1989, kb|g.27051.CDS.1944, kb|g.27051.CDS.1285, kb|g.27051.CDS.2464, kb|g.27051.CDS.1155, kb|g.27051.CDS.1300, kb|g.27051.CDS.4012, kb|g.27051.CDS.310, kb|g.27051.CDS.2601